Cardiolipin Biosynthesis CL(i-12:0/18:0/23:0/a-25:0) (SMP0239956)

Organism: Homo sapiens
Category: Metabolite Pathway / Metabolic

Description:
Cardiolipin (CL) is an important component of the inner mitochondrial membrane where it constitutes about 20% of the total lipid composition. It is essential for the optimal function of numerous enzymes that are involved in mitochondrial energy metabolism (Wikipedia). Cardiolipin biosynthesis occurs mainly in the mitochondria, but there also exists an alternative synthesis route for CDP-diacylglycerol that takes place in the endoplasmic reticulum. This second route may supplement this pathway. All membrane-localized enzymes are coloured dark green in the image. First, dihydroxyacetone phosphate (or glycerone phosphate) from glycolysis is used by the cytosolic enzyme glycerol-3-phosphate dehydrogenase [NAD(+)] to synthesize sn-glycerol 3-phosphate. Second, the mitochondrial outer membrane enzyme glycerol-3-phosphate acyltransferase esterifies an acyl-group to the sn-1 position of sn-glycerol 3-phosphate to form 1-acyl-sn-glycerol 3-phosphate (lysophosphatidic acid or LPA). Third, the enzyme 1-acyl-sn-glycerol-3-phosphate acyltransferase converts LPA into phosphatidic acid (PA or 1,2-diacyl-sn-glycerol 3-phosphate) by esterifying an acyl-group to the sn-2 position of the glycerol backbone. PA is then transferred to the inner mitochondrial membrane to continue cardiolipin synthesis. Fourth, magnesium-dependent phosphatidate cytidylyltransferase catalyzes the conversion of PA into CDP-diacylglycerol. Fifth, CDP-diacylglycerol--glycerol-3-phosphate 3-phosphatidyltransferase synthesizes phosphatidylglycerophosphate (PGP). Sixth, phosphatidylglycerophosphatase and protein-tyrosine phosphatase dephosphorylates PGP to form phosphatidylglycerol (PG). Last, cardiolipin synthase catalyzes the synthesis of cardiolipin by transferring a phosphatidyl group from a second CDP-diacylglycerol to PG. It requires a divalent metal cation cofactor.

Reactions among these elements:
1. Dihydroxyacetone phosphate + NADH => Glycerol 3-phosphate + NAD; enzyme: Glycerol-3-phosphate dehydrogenase [NAD(+)], cytoplasmic (GPD1)
2. Isododecanoyl-CoA + Glycerol 3-phosphate => Coenzyme A + LysoPA(i-12:0/0:0); enzyme: Glycerol-3-phosphate acyltransferase (GPAM)

Proteins:
Glycerol-3-phosphate dehydrogenase [NAD(+)], cytoplasmic (GPD1, P21695); 1-Acyl-sn-glycerol-3-phosphate acyltransferase epsilon (AGPAT5, Q9NUQ2); Phosphatidate cytidylyltransferase 2 (CDS2, O95674); CDP-diacylglycerol--glycerol-3-phosphate 3-phosphatidyltransferase, mitochondrial (PGS1, Q32NB8); Phosphatidylglycerophosphatase and protein-tyrosine phosphatase 1 (PTPMT1, Q8WUK0); Cardiolipin synthase (CRLS1, Q9UJA2); Glycerol-3-phosphate acyltransferase

Genes in the diagram:
GPAM

Metabolites:
Coenzyme A; Cytidine monophosphate; Cytidine triphosphate; Dihydroxyacetone phosphate; Glycerol 3-phosphate; Hydrogen Ion; Isododecanoyl-CoA; LysoPA(i-12:0/0:0); NAD; NADH; PG(16:0/16:0); Phosphate; Pyrophosphate; Stearoyl-CoA; Water

References:
PMID 16678169, PMID 21173190, PMID 22409430, PMID 16460752, PMID 24549054, PMID 7772607, PMID 14702039, PMID 17974005